D-Alanine metabolism in Listeria monocytogenes serotype 1/2a str. 04-5457
Subsystem of 1196181.4 (emmamglass/PATHGENN), a genome-scale metabolic model of Listeria monocytogenes serotype 1/2a str. 04-5457. It holds 4 reactions and 7 genes.
The model file names no subsystems; reactions are grouped by the subsystem or pathway that their identifiers have in BiGG, VMH, KEGG or MetaCyc, so a group may be only a fragment of its pathway.
Gene identifiers with a prefix, such as lmn:LM5578_0966, appear to be sequence matches in KEGG and can belong to other species.

1. ALAR (rxn38030_c), EC 5.1.1.1
   L-Alanine <=> D-Alanine  (cytosol)
   Genes: lmn:LM5578_0966 or rrs:RoseRS_2559

2. ALAALAr (rxn38070_c), EC 6.3.2.4
   ATP + 2 D-Alanine => ADP + Phosphate + H+ + Ala-Ala  (cytosol)
   Genes: emt:CPZ25_010890 or lmn:LM5578_0934

3. D-Alanine:poly(ribitol phosphate) ligase (AMP-forming) (rxn06227_c), EC 6.1.1.13
   (Ribitol phosphate)n + ATP + D-Alanine <=> O-D-Alanyl-poly(ribitol phosphate) + PPi + AMP + H+  (cytosol)
   Genes: lmo:lmo0972 or lmt:LMRG_02073

4. D-Alanine Aminotransferase (rxn27774_c), EC 2.6.1.21
   2-Oxoglutarate + D-Alanine <=> Pyruvate + D-Glutamate  (cytosol)
   Genes: lmn:LM5578_1766